Pathway: Cationic antimicrobial peptide (CAMP) resistance - Rhodococcus sp. BH4
KEGG pathway rhbh01503
Organism: Rhodococcus sp. BH4 (Prokaryotes > Bacteria > Actinomycetota > Rhodococcus)
Projected from a reference pathway through KEGG orthologs, so not all of it need apply to this organism.
Only part of this genome's gene assignments is listed here.
Class: Human Diseases > Drug resistance: antimicrobial

[Genes]
- A0W34_02100: N-acetylmuramoyl-L-alanine amidase [K01448; EC 3.5.1.28]
- A0W34_29065: N-acetylmuramoyl-L-alanine amidase [K01448; EC 3.5.1.28]
